One subsystem of bin28.mdl (vicru93/Community-scale-metabolic-modelling-in-AD), a genome-scale metabolic model of an organism or community that the file does not name: 44 reactions and 55 genes.
The model file names no subsystems; reactions are grouped by the subsystem or pathway that their identifiers have in BiGG, VMH, KEGG or MetaCyc, so a group may be only a fragment of its pathway.

1. Lead (Pb+2) ABC transporter
   H2O [cytosol] + ATP [cytosol] + Pb [cytosol] -> ADP [cytosol] + Phosphate [cytosol] + H+ [cytosol] + Pb [extracellular space]
   Genes: bin28.fa_assembly.RAST.CDS.1598 and bin28.fa_assembly.RAST.CDS.2093 and bin28.fa_assembly.RAST.CDS.729

2. arsenobetaine transport in via proton symport
   H+ [extracellular space] + ARSENOBETAINE [extracellular space] <-> H+ [cytosol] + ARSENOBETAINE [cytosol]
   Genes: bin28.fa_assembly.RAST.CDS.1816_mRNA and bin28.fa_assembly.RAST.CDS.3328 and bin28.fa_assembly.RAST.CDS.1816 and bin28.fa_assembly.RAST.CDS.3328_mRNA

3. phosphate ABC transporter permease protein
   PPi [cytosol] + H+ [cytosol] -> PPi [extracellular space] + H+ [extracellular space]
   Genes: bin28.fa_assembly.RAST.CDS.2974_mRNA and bin28.fa_assembly.RAST.CDS.2974

4. salicin transport via PEP:Pyr PTS
   Phosphoenolpyruvate [cytosol] + Salicin [extracellular space] <-> Pyruvate [cytosol] + Salicin-6P [cytosol]
   Genes: bin28.fa_assembly.RAST.CDS.1780_mRNA and bin28.fa_assembly.RAST.CDS.1780

5. mannitol transport via PEP:Pyr PTS
   Phosphoenolpyruvate [cytosol] + D-Mannitol [extracellular space] <-> Pyruvate [cytosol] + D-mannitol-1-phosphate [cytosol]
   Genes: bin28.fa_assembly.RAST.CDS.1780_mRNA and bin28.fa_assembly.RAST.CDS.1780

6. sucrose transport via PEP:Pyr PTS
   Phosphoenolpyruvate [cytosol] + Sucrose [extracellular space] <-> Pyruvate [cytosol] + 6-Phosphosucrose [cytosol]
   Genes: bin28.fa_assembly.RAST.CDS.1780_mRNA and bin28.fa_assembly.RAST.CDS.1780

7. Galactitol transport via PEP:Pyr PTS
   Phosphoenolpyruvate [cytosol] + Dulcose [extracellular space] <-> Pyruvate [cytosol] + Galactitol 1-phosphate [cytosol]
   Genes: bin28.fa_assembly.RAST.CDS.1780_mRNA and bin28.fa_assembly.RAST.CDS.1780

8. N-Acetyl-D-glucosamine transport via PEP:Pyr PTS
   Phosphoenolpyruvate [cytosol] + N-Acetyl-D-glucosamine [extracellular space] <-> Pyruvate [cytosol] + N-Acetyl-D-glucosamine 6-phosphate [cytosol]
   Genes: bin28.fa_assembly.RAST.CDS.1780_mRNA and bin28.fa_assembly.RAST.CDS.1780

9. trehalose transport via PEP:Pyr PTS
   Phosphoenolpyruvate [cytosol] + TRHL [extracellular space] <-> Pyruvate [cytosol] + Trehalose 6-phosphate [cytosol]
   Genes: bin28.fa_assembly.RAST.CDS.1780_mRNA and bin28.fa_assembly.RAST.CDS.1780

10. calcium efflux  via ABC system, EC 3.6.3.-, 3.6.3.8
   H2O [cytosol] + ATP [cytosol] + Ca2+ [cytosol] -> ADP [cytosol] + Phosphate [cytosol] + Ca2+ [extracellular space] + H+ [cytosol]
   Genes: bin28.fa_assembly.RAST.CDS.3282_mRNA and bin28.fa_assembly.RAST.CDS.3282

11. Cadmium-translocating P-type ATPase, EC 3.6.3.3, 3.6.3.46
   H2O [cytosol] + ATP [cytosol] + Cd2+ [cytosol] -> ADP [cytosol] + Phosphate [cytosol] + H+ [cytosol] + Cd2+ [extracellular space]
   Genes: bin28.fa_assembly.RAST.CDS.1598 and bin28.fa_assembly.RAST.CDS.2093 and bin28.fa_assembly.RAST.CDS.729

12. Na+/glutamate symport
   L-Glutamate [extracellular space] + Na+ [extracellular space] <-> L-Glutamate [cytosol] + Na+ [cytosol]
   Genes: bin28.fa_assembly.RAST.CDS.3581 and bin28.fa_assembly.RAST.CDS.1001_mRNA and bin28.fa_assembly.RAST.CDS.1001

13. Transport of cytidine, extracellular
   H+ [extracellular space] + Cytidine [extracellular space] <-> H+ [cytosol] + Cytidine [cytosol]
   Genes: bin28.fa_assembly.RAST.CDS.5_mRNA and bin28.fa_assembly.RAST.CDS.5

14. Copper transport via ABC system
   H2O [cytosol] + ATP [cytosol] + Cu2+ [extracellular space] -> ADP [cytosol] + Phosphate [cytosol] + Cu2+ [cytosol] + H+ [cytosol]
   Genes: bin28.fa_assembly.RAST.CDS.1598 and bin28.fa_assembly.RAST.CDS.2093 and bin28.fa_assembly.RAST.CDS.729

15. glycerol-3-phosphate transport in via proton symport
   H+ [extracellular space] + Glycerol-3-phosphate [extracellular space] <-> H+ [cytosol] + Glycerol-3-phosphate [cytosol]
   Genes: bin28.fa_assembly.RAST.CDS.1552 and bin28.fa_assembly.RAST.CDS.2869_mRNA and bin28.fa_assembly.RAST.CDS.1552_mRNA and bin28.fa_assembly.RAST.CDS.2869

16. nonpolar-amino-acid-transporting ATPase, EC 3.6.3.22
   H2O [cytosol] + ATP [cytosol] + L-Leucine [extracellular space] -> ADP [cytosol] + Phosphate [cytosol] + H+ [cytosol] + L-Leucine [cytosol]
   Genes: bin28.fa_assembly.RAST.CDS.3444 and bin28.fa_assembly.RAST.CDS.3444_mRNA

17. Transport of thymidine, extracellular
   H+ [extracellular space] + Thymidine [extracellular space] <-> H+ [cytosol] + Thymidine [cytosol]
   Genes: bin28.fa_assembly.RAST.CDS.5_mRNA and bin28.fa_assembly.RAST.CDS.5

18. Choline ABC transport
   H2O [cytosol] + ATP [cytosol] + Choline sulfate [extracellular space] -> ADP [cytosol] + Phosphate [cytosol] + H+ [cytosol] + Choline sulfate [cytosol]
   Genes: bin28.fa_assembly.RAST.CDS.1998 and bin28.fa_assembly.RAST.CDS.1998_mRNA

19. zinc transport via ABC system, EC 3.A.1.15.-, 7.2.2.s
   H2O [cytosol] + ATP [cytosol] + Zn2+ [extracellular space] -> ADP [cytosol] + Phosphate [cytosol] + Zn2+ [cytosol] + H+ [cytosol]
   Genes: bin28.fa_assembly.RAST.CDS.2849 and bin28.fa_assembly.RAST.CDS.2849_mRNA

20. Zn2+:proton symport
   Zn2+ [extracellular space] + H+ [extracellular space] <-> Zn2+ [cytosol] + H+ [cytosol]
   Genes: bin28.fa_assembly.RAST.CDS.728 and bin28.fa_assembly.RAST.CDS.728_mRNA

21. choline transport via ABC system
   H2O [cytosol] + ATP [cytosol] + Choline [extracellular space] -> ADP [cytosol] + Phosphate [cytosol] + H+ [cytosol] + Choline [cytosol]
   Genes: bin28.fa_assembly.RAST.CDS.1998 and bin28.fa_assembly.RAST.CDS.1998_mRNA

22. L-arabinose transport via ABC system
   H2O [cytosol] + ATP [cytosol] + L-Arabinose [extracellular space] -> ADP [cytosol] + Phosphate [cytosol] + H+ [cytosol] + L-Arabinose [cytosol]
   Genes: bin28.fa_assembly.RAST.CDS.3256_mRNA and bin28.fa_assembly.RAST.CDS.3256

23. Maltose-ABC transport, EC 3.6.3.18, 3.6.3.19
   H2O [cytosol] + ATP [cytosol] + Maltose [extracellular space] -> ADP [cytosol] + Phosphate [cytosol] + H+ [cytosol] + Maltose [cytosol]
   Genes: bin28.fa_assembly.RAST.CDS.1466 and bin28.fa_assembly.RAST.CDS.1466_mRNA

24. Glycine betaine transport via ABC system, EC 3.A.1.12.-
   H2O [cytosol] + ATP [cytosol] + BET [extracellular space] -> ADP [cytosol] + Phosphate [cytosol] + H+ [cytosol] + BET [cytosol]
   Genes: bin28.fa_assembly.RAST.CDS.1374 and bin28.fa_assembly.RAST.CDS.1374_mRNA

25. formate transport in via proton symport
   Formate [extracellular space] + H+ [extracellular space] <-> Formate [cytosol] + H+ [cytosol]
   Genes: bin28.fa_assembly.RAST.CDS.2773_mRNA and bin28.fa_assembly.RAST.CDS.2773

26. nitrate transport in via proton symport
   H+ [extracellular space] + Nitrate [extracellular space] -> H+ [cytosol] + Nitrate [cytosol]
   Genes: bin28.fa_assembly.RAST.CDS.2215 and bin28.fa_assembly.RAST.CDS.2215_mRNA

27. Nitrate reductase cytochrome-c type (2 protons translocated)
   3 H+ [extracellular space] + Nitrate [cytosol] + Cytochrome c2+ [cytosol] -> H2O [cytosol] + Nitrite [cytosol] + Cytochrome c3+ [cytosol]
   Genes: bin28.fa_assembly.RAST.CDS.1685_mRNA and bin28.fa_assembly.RAST.CDS.1685

28. Carnitine-ABC transport
   H2O [cytosol] + ATP [cytosol] + Carnitine [extracellular space] -> ADP [cytosol] + Phosphate [cytosol] + H+ [cytosol] + Carnitine [cytosol]
   Genes: bin28.fa_assembly.RAST.CDS.1998 and bin28.fa_assembly.RAST.CDS.1998_mRNA

29. magnesium transport in/out via permease (no H+), EC 1.A.35.-.-
   Mg [cytosol] <-> Mg [extracellular space]
   Genes: bin28.fa_assembly.RAST.CDS.1039_mRNA and bin28.fa_assembly.RAST.CDS.1039

30. sulfate transport in via proton symport, EC 2.A.53.-.-
   Sulfate [extracellular space] + H+ [extracellular space] <-> Sulfate [cytosol] + H+ [cytosol]
   Genes: bin28.fa_assembly.RAST.CDS.424 and bin28.fa_assembly.RAST.CDS.424_mRNA

31. ABC-type manganese permease complex, EC 3.6.3.35
   H2O [cytosol] + ATP [cytosol] + Mn2+ [extracellular space] -> ADP [cytosol] + Phosphate [cytosol] + Mn2+ [cytosol] + H+ [cytosol]
   Genes: bin28.fa_assembly.RAST.CDS.2850 and bin28.fa_assembly.RAST.CDS.2850_mRNA

32. Vitamin ABC transport
   H2O [cytosol] + ATP [cytosol] + Vitamin B12 [extracellular space] -> ADP [cytosol] + Phosphate [cytosol] + H+ [cytosol] + Vitamin B12 [cytosol]
   Genes: bin28.fa_assembly.RAST.CDS.777

33. Tetrathionate transport in via proton symport
   H+ [extracellular space] + Tetrathionate [extracellular space] <-> H+ [cytosol] + Tetrathionate [cytosol]

34. (R,R)-butanediol transport
   BDOH [cytosol] <-> BDOH [extracellular space]

35. D-lactate transport via proton symport (periplasm)
   H+ [extracellular space] + D-Lactate [extracellular space] <-> H+ [cytosol] + D-Lactate [cytosol]

36. h2s transport (periplasm)
   H2S [cytosol] <-> H2S [extracellular space]

37. AMP transport in/out via proton symport
   AMP [extracellular space] + H+ [extracellular space] -> AMP [cytosol] + H+ [cytosol]

38. CoA transporter
   CoA [extracellular space] -> CoA [cytosol]

39. riboflavin transport in via proton symport
   H+ [extracellular space] + Riboflavin [extracellular space] -> H+ [cytosol] + Riboflavin [cytosol]

40. L-tryptophan transport in via proton symport, EC 2.A.3.1.-
   L-Tryptophan [extracellular space] + H+ [extracellular space] -> L-Tryptophan [cytosol] + H+ [cytosol]

41. 4-Hydroxybutanoic acid transport via proton symport
   H+ [extracellular space] + 4-Hydroxybutanoate [extracellular space] -> H+ [cytosol] + 4-Hydroxybutanoate [cytosol]

42. cytochrome-bd oxidase (2 protons translocated)
   0.5 O2 [cytosol] + 4 H+ [cytosol] + cytochrome-bd-red [cytosol] -> H2O [cytosol] + 2 H+ [extracellular space] + cytochrome-bd-ox [cytosol]
   Genes: bin28.fa_assembly.RAST.CDS.156_mRNA and bin28.fa_assembly.RAST.CDS.156 and bin28.fa_assembly.RAST.CDS.674 and bin28.fa_assembly.RAST.CDS.157_mRNA and bin28.fa_assembly.RAST.CDS.157 and bin28.fa_assembly.RAST.CDS.674_mRNA

43. cytochrome-bd reductase (ubiquinol: 2 protons)
   Ubiquinol-8 [cytosol] + cytochrome-bd-ox [cytosol] -> 2 H+ [extracellular space] + Ubiquinone-8 [cytosol] + cytochrome-bd-red [cytosol]
   Genes: bin28.fa_assembly.RAST.CDS.156_mRNA and bin28.fa_assembly.RAST.CDS.156 and bin28.fa_assembly.RAST.CDS.674 and bin28.fa_assembly.RAST.CDS.157_mRNA and bin28.fa_assembly.RAST.CDS.157 and bin28.fa_assembly.RAST.CDS.674_mRNA

44. cytochrome-bd reductase (menaquinol: 2 protons)
   Menaquinol 8 [cytosol] + cytochrome-bd-ox [cytosol] -> 2 H+ [extracellular space] + Menaquinone 8 [cytosol] + cytochrome-bd-red [cytosol]
   Genes: bin28.fa_assembly.RAST.CDS.156_mRNA and bin28.fa_assembly.RAST.CDS.156 and bin28.fa_assembly.RAST.CDS.674 and bin28.fa_assembly.RAST.CDS.157_mRNA and bin28.fa_assembly.RAST.CDS.157 and bin28.fa_assembly.RAST.CDS.674_mRNA

Genes: bin28.fa_assembly.RAST.CDS.1598, bin28.fa_assembly.RAST.CDS.2093, bin28.fa_assembly.RAST.CDS.729, bin28.fa_assembly.RAST.CDS.1816_mRNA, bin28.fa_assembly.RAST.CDS.3328, bin28.fa_assembly.RAST.CDS.1816, bin28.fa_assembly.RAST.CDS.3328_mRNA, bin28.fa_assembly.RAST.CDS.2974_mRNA, bin28.fa_assembly.RAST.CDS.2974, bin28.fa_assembly.RAST.CDS.1780_mRNA, bin28.fa_assembly.RAST.CDS.1780, bin28.fa_assembly.RAST.CDS.3282_mRNA, bin28.fa_assembly.RAST.CDS.3282, bin28.fa_assembly.RAST.CDS.3581, bin28.fa_assembly.RAST.CDS.1001_mRNA, bin28.fa_assembly.RAST.CDS.1001, bin28.fa_assembly.RAST.CDS.5_mRNA, bin28.fa_assembly.RAST.CDS.5, bin28.fa_assembly.RAST.CDS.1552, bin28.fa_assembly.RAST.CDS.2869_mRNA, bin28.fa_assembly.RAST.CDS.1552_mRNA, bin28.fa_assembly.RAST.CDS.2869, bin28.fa_assembly.RAST.CDS.3444, bin28.fa_assembly.RAST.CDS.3444_mRNA, bin28.fa_assembly.RAST.CDS.1998, bin28.fa_assembly.RAST.CDS.1998_mRNA, bin28.fa_assembly.RAST.CDS.2849, bin28.fa_assembly.RAST.CDS.2849_mRNA, bin28.fa_assembly.RAST.CDS.3256_mRNA, bin28.fa_assembly.RAST.CDS.3256, bin28.fa_assembly.RAST.CDS.1466, bin28.fa_assembly.RAST.CDS.1466_mRNA, bin28.fa_assembly.RAST.CDS.1374, bin28.fa_assembly.RAST.CDS.1374_mRNA, bin28.fa_assembly.RAST.CDS.2773_mRNA, bin28.fa_assembly.RAST.CDS.2773, bin28.fa_assembly.RAST.CDS.2215, bin28.fa_assembly.RAST.CDS.2215_mRNA, bin28.fa_assembly.RAST.CDS.1039_mRNA, bin28.fa_assembly.RAST.CDS.1039, bin28.fa_assembly.RAST.CDS.424, bin28.fa_assembly.RAST.CDS.424_mRNA, bin28.fa_assembly.RAST.CDS.2850, bin28.fa_assembly.RAST.CDS.2850_mRNA, bin28.fa_assembly.RAST.CDS.777, bin28.fa_assembly.RAST.CDS.1685_mRNA, bin28.fa_assembly.RAST.CDS.1685, bin28.fa_assembly.RAST.CDS.156_mRNA, bin28.fa_assembly.RAST.CDS.156, bin28.fa_assembly.RAST.CDS.674, bin28.fa_assembly.RAST.CDS.157_mRNA, bin28.fa_assembly.RAST.CDS.157, bin28.fa_assembly.RAST.CDS.674_mRNA, bin28.fa_assembly.RAST.CDS.728, bin28.fa_assembly.RAST.CDS.728_mRNA

Subsystem: Transport